Cofactor and Prosthetic Group Biosynthesis in an organism or community that the file does not name
Subsystem of ModelinRefCondition_gam6p_c (bgoli/cbmpy-dev), a genome-scale metabolic model of an organism or community that the file does not name. It holds 67 reactions.
The model file names no subsystems; reactions are grouped by the subsystem or pathway that their identifiers have in BiGG, VMH, KEGG or MetaCyc, so a group may be only a fragment of its pathway.

1. thiamine kinase (TMK), EC 2.7.1.89
   ATP + Thiamin => ADP + H+ + Thiamin monophosphate  (cytosol)

2. 4-amino-4-deoxychorismate synthase (ADCS), EC 2.6.1.85
   L-Glutamine + chorismate => L-Glutamate + 4-amino-4-deoxychorismate  (cytosol)

3. 4-aminobenzoate synthase (ADCL), EC 4.1.3.38
   4-amino-4-deoxychorismate => H+ + Pyruvate + 4-Aminobenzoate  (cytosol)

4. 1-deoxy-D-xylulose 5-phosphate synthase (DXPS), EC 2.2.1.7
   H+ + Pyruvate + Glyceraldehyde 3-phosphate => CO2 + 1-deoxy-D-xylulose 5-phosphate  (cytosol)

5. thiazole phosphate synthesis (THZPSN)
   ATP + L-Cysteine + 1-deoxy-D-xylulose 5-phosphate + L-Tyrosine => H+ + CO2 + H2O + Diphosphate + AMP + L-Alanine + 4-Hydroxy-benzyl alcohol + 4-Methyl-5-(2-phosphoethyl)-thiazole  (cytosol)

6. thiamine-phosphate diphosphorylase (TMPPP), EC 2.5.1.3
   H+ + 4-Methyl-5-(2-phosphoethyl)-thiazole + 2-Methyl-4-amino-5-hydroxymethylpyrimidine diphosphate => Diphosphate + Thiamin monophosphate  (cytosol)

7. 8-amino-7-oxononanoate synthase (AOXSr), EC 2.3.1.47
   H+ + L-Alanine + Pimeloyl-CoA <=> CO2 + CoA + 8-Amino-7-oxononanoate  (cytosol)

8. Pyridoxine 5'-phosphate synthase (PDX5PS)
   NAD+ + 1-deoxy-D-xylulose 5-phosphate + O-Phospho-4-hydroxy-L-threonine => H+ + NADH + CO2 + 2 H2O + Phosphate + Pyridoxine 5'-phosphate  (cytosol)

9. 1-deoxy-D-xylulose reductoisomerase (DXPRIi), EC 1.1.1.267
   H+ + NADPH + 1-deoxy-D-xylulose 5-phosphate => NADP+ + 2-C-methyl-D-erythritol 4-phosphate  (cytosol)

10. 2-C-methyl-D-erythritol 4-phosphate cytidylyltransferase (MEPCT), EC 2.7.7.60
   H+ + CTP + 2-C-methyl-D-erythritol 4-phosphate => Diphosphate + 4-(cytidine 5'-diphospho)-2-C-methyl-D-erythritol  (cytosol)

11. 4-(cytidine 5'-diphospho)-2-C-methyl-D-erythritol kinase (CDPMEK), EC 2.7.1.148
   ATP + 4-(cytidine 5'-diphospho)-2-C-methyl-D-erythritol => ADP + H+ + 2-phospho-4-(cytidine 5'-diphospho)-2-C-methyl-D-erythritol  (cytosol)

12. 2-C-methyl-D-erythritol 2,4-cyclodiphosphate synthase (MECDPS), EC 4.6.1.12
   2-phospho-4-(cytidine 5'-diphospho)-2-C-methyl-D-erythritol => CMP + 2-C-methyl-D-erythritol 2,4-cyclodiphosphate  (cytosol)

13. Glutamyl-tRNA synthetase (GLUTRS), EC 6.1.1, 6.1.1.17, 6.1.1.24
   ATP + L-Glutamate + tRNA (Glu) => Diphosphate + AMP + L-Glutamyl-tRNA(Glu)  (cytosol)

14. glutamyl-tRNA reductase (GLUTRR), EC 1.2.1.70
   H+ + NADPH + L-Glutamyl-tRNA(Glu) => NADP+ + L-Glutamate 1-semialdehyde + tRNA (Glu)  (cytosol)

15. gamma-glutamylcysteine synthetase (GLUCYS), EC 6.3.2.2
   ATP + L-Glutamate + L-Cysteine => ADP + H+ + Phosphate + gamma-L-Glutamyl-L-cysteine  (cytosol)

16. glutathione synthetase (GTHS), EC 6.3.2.3
   ATP + Glycine + gamma-L-Glutamyl-L-cysteine => ADP + H+ + Phosphate + Reduced glutathione  (cytosol)

17. dihydrofolate synthase (DHFS), EC 6.3.2.12, 6.3.2.17
   ATP + L-Glutamate + Dihydropteroate => ADP + H+ + Phosphate + 7,8-Dihydrofolate  (cytosol)

18. dihydrofolate reductase (DHFR), EC 1.5.1.3
   H+ + NADPH + 7,8-Dihydrofolate <=> NADP+ + 5,6,7,8-Tetrahydrofolate  (cytosol)

19. aspartate 1-decarboxylase (ASP1DC), EC 4.1.1.11, 4.1.1.15
   H+ + L-Aspartate => CO2 + beta-Alanine  (cytosol)

20. pantothenate synthase (PANTS), EC 6.3.2.1
   ATP + beta-Alanine + (R)-Pantoate => H+ + Diphosphate + AMP + (R)-Pantothenate  (cytosol)

21. pantothenate kinase (PNTK), EC 2.7.1.33
   ATP + (R)-Pantothenate => ADP + H+ + D-4'-Phosphopantothenate  (cytosol)

22. dephospho-CoA kinase (DPCOAK), EC 2.7.1.24
   ATP + Dephospho-CoA => ADP + H+ + CoA  (cytosol)

23. isochorismate synthase (ICHORS), EC 5.4.4.2
   chorismate <=> Isochorismate  (cytosol)

24. 2-succinyl-6-hydroxy-2,4-cyclohexadiene 1-carboxylate synthase (SHCHCS2)
   Isochorismate + Succinate semialdehyde-thiamin diphosphate anion => Pyruvate + Thiamine diphosphate + 2-Succinyl-6-hydroxy-2,4-cyclohexadiene-1-carboxylate  (cytosol)

25. O-succinylbenzoate-CoA synthase (SUCBZS), EC 4.2.1.113
   2-Succinyl-6-hydroxy-2,4-cyclohexadiene-1-carboxylate => H2O + o-Succinylbenzoate  (cytosol)

26. o-succinylbenzoate-CoA ligase (SUCBZL), EC 6.2.1.26
   ATP + CoA + o-Succinylbenzoate => Diphosphate + AMP + O-Succinylbenzoyl-CoA  (cytosol)

27. naphthoate synthase (NPHS), EC 4.1.3.36
   O-Succinylbenzoyl-CoA => CoA + 1,4-Dihydroxy-2-naphthoate  (cytosol)

28. 2-oxoglutarate decarboxylase (OXGDC2), EC 4.1.1.71
   H+ + 2-Oxoglutarate + Thiamine diphosphate => CO2 + Succinate semialdehyde-thiamin diphosphate anion  (cytosol)

29. nicotinamide-nucleotide adenylyltransferase (NMNAT), EC 2.7.7.1, 2.7.7.18
   ATP + H+ + NMN => NAD+ + Diphosphate  (cytosol)

30. Biotin synthase (BTS4), EC 2.8.1.6
   S-Adenosyl-L-methionine + Dethiobiotin + Sulfur => H+ + Biotin + 5'-Deoxyadenosine + L-Methionine  (cytosol)

31. isopentenyl-diphosphate D-isomerase (IPDDI), EC 5.3.3.2
   Isopentenyl diphosphate <=> Dimethylallyl diphosphate  (cytosol)

32. dimethylallyltranstransferase (DMATT), EC 2.5.1.1
   Dimethylallyl diphosphate + Isopentenyl diphosphate => Diphosphate + Geranyl diphosphate  (cytosol)

33. geranyltranstransferase (GRTT), EC 2.5.1.10
   Isopentenyl diphosphate + Geranyl diphosphate => Diphosphate + Farnesyl diphosphate  (cytosol)

34. Heme O synthase (HEMEOS), EC 2.5.1.-
   H2O + Protoheme + Farnesyl diphosphate => Diphosphate + Heme O  (cytosol)

35. Heme A synthase (HEMEAS), EC 1.3
   H2O + Heme O => 4 H+ + Heme A  (cytosol)

36. Adenosyl cobinamide phosphate guanyltransferase (ACBIPGT), EC 2.7.7.62
   H+ + Adenosyl cobinamide phosphate + GTP => Adenosine-GDP-cobinamide + Diphosphate  (cytosol)

37. Adenosylcobalamin 5'-phosphate synthase (ADOCBLS), EC 2.7.8.26
   Adenosine-GDP-cobinamide + N1-(alpha-D-ribosyl)-5,6-dimethylbenzimidazole => H+ + Adenosylcobalamin + GMP  (cytosol)

38. NAD nucleosidase (NADN), EC 3.2.2.5, 3.2.2.6, 3.5.1.-
   NAD+ + H2O => H+ + ADPribose + Nicotinamide  (cytosol)

39. L-aspartate oxidase (ASPO6), EC 1.4.3.16
   O2 + L-Aspartate => H+ + Hydrogen peroxide + Iminoaspartate  (cytosol)

40. quinolinate synthase (QULNS), EC 2.5.1.72
   Iminoaspartate + Dihydroxyacetone phosphate => 2 H2O + Phosphate + Quinolinate  (cytosol)

41. nicotinate-nucleotide diphosphorylase (carboxylating) (NNDPR), EC 2.4.2.19
   2 H+ + 5-Phospho-alpha-D-ribose 1-diphosphate + Quinolinate => CO2 + Diphosphate + Nicotinate D-ribonucleotide  (cytosol)

42. 5-amino-6-(5-phosphoribosylamino)uracil reductase (APRAUR), EC 1.1.1.193
   H+ + NADPH + 5-Amino-6-(5'-phosphoribosylamino)uracil => NADP+ + 5-Amino-6-(5'-phosphoribitylamino)uracil  (cytosol)

43. pyrimidine phosphatase (PMDPHT), EC 3.1.3.-, 3.1.3.104
   H2O + 5-Amino-6-(5'-phosphoribitylamino)uracil => Phosphate + 4-(1-D-Ribitylamino)-5-aminouracil  (cytosol)

44. riboflavin synthase (RBFSa), EC 2.5.1.78, 2.5.1.9
   3,4-dihydroxy-2-butanone 4-phosphate + 4-(1-D-Ribitylamino)-5-aminouracil => 2 H2O + Phosphate + 6,7-Dimethyl-8-(1-D-ribityl)lumazine  (cytosol)

45. riboflavin synthase(b) (RBFSb), EC 2.5.1.9
   2 6,7-Dimethyl-8-(1-D-ribityl)lumazine => Riboflavin + 4-(1-D-Ribitylamino)-5-aminouracil  (cytosol)

46. riboflavin kinase (RBFK), EC 2.7.1.26
   ATP + Riboflavin => ADP + H+ + FMN  (cytosol)

47. FMN adenylyltransferase (FMNAT), EC 2.7.7.2
   ATP + H+ + FMN => Diphosphate + FAD  (cytosol)

48. 3,4-Dihydroxy-2-butanone-4-phosphate synthase (DB4PS), EC 4.1.99.12
   D-Ribulose 5-phosphate => H+ + 3,4-dihydroxy-2-butanone 4-phosphate + Formate  (cytosol)

49. phosphopantothenoylcysteine decarboxylase (PPCDC), EC 4.1.1.36
   H+ + N-((R)-4-Phosphopantothenoyl)-L-cysteine => CO2 + Pantetheine 4'-phosphate  (cytosol)

50. 3-methyl-2-oxobutanoate hydroxymethyltransferase (MOHMT), EC 2.1.2.11
   H2O + 3-Methyl-2-oxobutanoate + 5,10-Methylenetetrahydrofolate => 5,6,7,8-Tetrahydrofolate + 2-Dehydropantoate  (cytosol)

51. 2-dehydropantoate 2-reductase (DPR), EC 1.1.1.169
   H+ + NADPH + 2-Dehydropantoate => NADP+ + (R)-Pantoate  (cytosol)

52. porphobilinogen synthase (PPBNGS), EC 4.2.1.24
   2 5-Amino-4-oxopentanoate => H+ + 2 H2O + Porphobilinogen  (cytosol)

53. hydroxymethylbilane synthase (HMBS), EC 2.5.1.61, 4.3.1.8
   H2O + 4 Porphobilinogen => 4 Ammonium + Hydroxymethylbilane  (cytosol)

54. uroporphyrinogen-III synthase (UPP3S), EC 4.2.1.75
   Hydroxymethylbilane => H2O + Uroporphyrinogen III  (cytosol)

55. uroporphyrinogen methyltransferase (UPP3MT), EC 2.1.1.107
   2 S-Adenosyl-L-methionine + Uroporphyrinogen III => H+ + 2 S-Adenosyl-L-homocysteine + dihydrosirohydrochlorin  (cytosol)

56. uroporphyrinogen decarboxylase (uroporphyrinogen III) (UPPDC1), EC 4.1.1.37
   4 H+ + Uroporphyrinogen III => 4 CO2 + Coproporphyrinogen III  (cytosol)

57. coproporphyrinogen oxidase (O2 required) (CPPPGO), EC 1.3.3.3
   2 H+ + O2 + Coproporphyrinogen III => 2 CO2 + 2 H2O + Protoporphyrinogen IX  (cytosol)

58. protoporphyrinogen oxidase (aerobic) (PPPGO), EC 1.3.3.4
   1.5 O2 + Protoporphyrinogen IX => 3 H2O + Protoporphyrin  (cytosol)

59. Ferrochelatase (FCLT), EC 4.99.1.1
   Fe2+ + Protoporphyrin => 2 H+ + Protoheme  (cytosol)

60. Oxygen Independent coproporphyrinogen-III oxidase (CPPPGO2), EC 1.3.98.3, 1.3.99.22
   2 S-Adenosyl-L-methionine + Coproporphyrinogen III => 2 CO2 + 2 5'-Deoxyadenosine + 2 L-Methionine + Protoporphyrinogen IX  (cytosol)

61. pyridoxamine 5'-phosphate oxidase (PYAM5PO), EC 1.4.3.5
   O2 + H2O + Pyridoxamine 5'-phosphate => Ammonium + Hydrogen peroxide + Pyridoxal 5'-phosphate  (cytosol)

62. Octaprenyl-hydroxybenzoate decarboxylase (OPHBDC), EC 4.1.1.98
   H+ + 3-Octaprenyl-4-hydroxybenzoate => CO2 + 2-Octaprenylphenol  (cytosol)

63. NAD kinase (NADK), EC 2.7.1.23
   ATP + NAD+ => ADP + H+ + NADP+  (cytosol)

64. adenosylcobyric acid synthase (glutamine-hydrolysing) (ADCYRS), EC 6.3.5.10
   4 ATP + 4 H2O + Adenosyl cobyrinate diamide + 4 L-Glutamine => 4 ADP + 4 H+ + 4 Phosphate + 4 L-Glutamate + Adenosyl cobyrinate hexaamide, Adenosylcobyric acid  (cytosol)

65. GTP cyclohydrolase I (GTPCI), EC 3.5.4.16
   H2O + GTP => H+ + Formate + 2-Amino-4-hydroxy-6-(erythro-1,2,3-trihydroxypropyl)dihydropteridine triphosphate  (cytosol)

66. Dihydroneopterin triphosphate pyrophosphatase (DNTPPA), EC 3.6.1.67
   H2O + 2-Amino-4-hydroxy-6-(erythro-1,2,3-trihydroxypropyl)dihydropteridine triphosphate => H+ + Diphosphate + Dihydroneopterin monophosphate  (cytosol)

67. Dihydroneopterin monophosphate dephosphorylase (DNMPPA), EC 3.6.1, 3.6.1.-
   H2O + Dihydroneopterin monophosphate => Phosphate + Dihydroneopterin  (cytosol)